One subsystem of Lactobacillus rhamnosus GG (Tjmoutinho/Lactobacillus), a genome-scale metabolic model of Lacticaseibacillus rhamnosus GG: 12 reactions and 13 genes.
The model file names no subsystems; reactions are grouped by the subsystem or pathway that their identifiers have in BiGG, VMH, KEGG or MetaCyc, so a group may be only a fragment of its pathway.

- ATP + Glucose-1-phosphate ⇌ PPi + ADPglucose in the cytosol. ATP:alpha-D-glucose-1-phosphate adenylyltransferase (EC 2.7.7.27), encoded by 568703_._9_._peg_._1917 and 568703_._9_._peg_._1918.
- Phosphate + TRHL ⇌ D-Glucose + beta-D-Glucose 1-phosphate in the cytosol. alpha,alpha-Trehalose:orthophosphate beta-D-glucosyltransferase (EC 2.4.1.64), encoded by 568703_._9_._peg_._881.
- Phosphate + Maltose ⇌ D-Glucose + beta-D-Glucose 1-phosphate in the cytosol. Maltose:phosphate 1-beta-D-glucosyltransferase (EC 2.4.1.8), encoded by 568703_._9_._peg_._881.
- H2O + Trehalose 6-phosphate ⇌ D-Glucose + D-glucose-6-phosphate in the cytosol. alpha,alpha-Trehalose-6-phosphate phosphoglucohydrolase (EC 3.2.1.122, 3.2.1.93), encoded by 568703_._9_._peg_._574.
- H2O + Amylotriose ⇌ D-Glucose + Maltose in the cytosol. Maltodextrin glucosidase (maltotriose) (EC 2.4.1.8, 3.2.1.20), encoded by 568703_._9_._peg_._2556.
- H2O + TRHL ⇌ 2 D-Glucose in the cytosol. alpha,alpha-Trehalose glucohydrolase (EC 3.2.1.28), encoded by 568703_._9_._peg_._46.
- H2O + Maltose → 2 D-Glucose in the cytosol. maltose glucohydrolase (EC 3.2.1.20), encoded by 568703_._9_._peg_._2556 or (568703_._9_._peg_._2536 or 568703_._9_._peg_._2538 or 568703_._9_._peg_._89).
- beta-D-Glucose 1-phosphate ⇌ beta-D-Glucose 6-phosphate in the cytosol. beta-D-Glucose 1-phosphate 1,6-phosphomutase (EC 5.4.2.6), encoded by 568703_._9_._peg_._882 or 568703_._9_._peg_._882.
- H2O + CELB → 2 beta-D-Glucose in the cytosol. cellobiose glucohydrolase (EC 3.2.1.21), encoded by 568703_._9_._peg_._653.
- H+ + Glucose-1-phosphate + 1,3-Bisphospho-D-glycerate ⇌ 3-Phosphoglycerate + alpha-D-glucose-1,6-biphosphate in the cytosol. 3-phospho-D-glyceroyl-phosphate:alpha-D-glucose-1-phosphate 6-phosphotransferase (EC 2.7.1.106), encoded by 568703_._9_._peg_._1292.
- H2O + maltose-6-phosphate → D-Glucose + D-glucose-6-phosphate in the cytosol. Maltose-6'-phosphate 6-phosphoglucohydrolase (EC 3.2.1.122), encoded by 568703_._9_._peg_._2561.
- H2O + CELB → 2 D-Glucose in the cytosol. cellobiose glucohydrolase (EC 3.2.1.21, 3.2.1.74), encoded by 568703_._9_._peg_._653.

Subsystem: Starch and sucrose metabolism